Purine and Pyrimidine Biosynthesis in Plasmodium vivax
Subsystem of Plasmodium vivax Sal-1_GCF_000002415.2.faa (wupeng1998/PEAR), a genome-scale metabolic model of Plasmodium vivax. It holds 17 reactions and 17 genes.
The model file names no subsystems; reactions are grouped by the subsystem or pathway that their identifiers have in BiGG, VMH, KEGG or MetaCyc, so a group may be only a fragment of its pathway.

- L-Aspartate + GTP + IMP => N6-(1,2-Dicarboxyethyl)-AMP + GDP + 2 H+ + Phosphate in the cytosol. Adenylosuccinate synthase (EC 6.3.4.4), encoded by XP_001616330.1.
- N6-(1,2-Dicarboxyethyl)-AMP <=> AMP + Fumarate in the cytosol. Adenylsuccinate lyase (EC 4.3.2.2), encoded by XP_001612992.1.
- (S)-2-[5-Amino-1-(5-phospho-D-ribosyl)imidazole-4-carboxamido]succinate <=> 5-Amino-1-(5-Phospho-D-ribosyl)imidazole-4-carboxamide + Fumarate in the cytosol. Adenylosuccinate lyase (EC 4.3.2.2), no gene assigned.
- 10-Formyltetrahydrofolate + 5-Amino-1-(5-Phospho-D-ribosyl)imidazole-4-carboxamide <=> 5-Formamido-1-(5-phospho-D-ribosyl)imidazole-4-carboxamide + 5,6,7,8-Tetrahydrofolate in the cytosol. Phosphoribosylaminoimidazolecarboxamide formyltransferase (EC 2.1.2.3), no gene assigned.
- H2O + IMP <=> 5-Formamido-1-(5-phospho-D-ribosyl)imidazole-4-carboxamide in the cytosol. IMP cyclohydrolase (EC 2.1.2.3, 3.5.4.10), no gene assigned.
- 10-Formyltetrahydrofolate + N1-(5-Phospho-D-ribosyl)glycinamide <=> N2-Formyl-N1-(5-phospho-D-ribosyl)glycinamide + H+ + 5,6,7,8-Tetrahydrofolate in the cytosol. Phosphoribosylglycinamide formyltransferase (EC 2.1.2.2), no gene assigned.
- ATP + N2-Formyl-N1-(5-phospho-D-ribosyl)glycinamide + L-Glutamine + H2O => ADP + 2-(Formamido)-N1-(5-phospho-D-ribosyl)acetamidine + L-Glutamate + 2 H+ + Phosphate in the cytosol. Phosphoribosylformylglycinamidine synthase (EC 6.3.5.3), no gene assigned.
- L-Aspartate + Carbamoyl phosphate => N-Carbamoyl-L-aspartate + H+ + Phosphate in the cytosol. Aspartate carbamoyltransferase (EC 2.1.3.2), encoded by XP_001614226.1.
- (S)-Dihydroorotate + H2O <=> N-Carbamoyl-L-aspartate + H+ in the cytosol. Dihydroorotase (EC 3.5.2.3), encoded by XP_001615660.1.
- ATP + L-Glutamine + H2O + UTP => ADP + CTP + L-Glutamate + 2 H+ + Phosphate in the cytosol. CTP synthase (glutamine) (EC 6.3.4.2), encoded by XP_001616851.1.
- H2O + IMP + NAD+ => H+ + NADH + Xanthosine 5'-phosphate in the cytosol. IMP dehydrogenase (EC 1.1.1.205), encoded by XP_001614740.1.
- ATP + L-Glutamine + H2O + Xanthosine 5'-phosphate => AMP + L-Glutamate + GMP + 2 H+ + Diphosphate in the cytosol. GMP synthase (EC 6.3.5.2), encoded by XP_001614437.1.
- H+ + Orotidine 5'-phosphate => CO2 + UMP in the cytosol. Orotidine-5'-phosphate decarboxylase (EC 4.1.1.23), encoded by XP_001608536.1 or XP_001613829.1.
- Orotidine 5'-phosphate + Diphosphate <=> Orotate + 5-Phospho-alpha-D-ribose 1-diphosphate in the cytosol. Orotate phosphoribosyltransferase (EC 2.4.2.10), encoded by XP_001608536.1 or XP_001613829.1.
- L-Glutamine + H2O + 5-Phospho-alpha-D-ribose 1-diphosphate => L-Glutamate + Diphosphate + 5-Phospho-beta-D-ribosylamine in the cytosol. Glutamine phosphoribosyldiphosphate amidotransferase (EC 2.4.2.14), no gene assigned.
- Alpha-D-Ribose 5-phosphate + Uracil <=> H2O + Pseudouridine 5 phosphate in the cytosol. YUMP synthetase, encoded by XP_001608576.1 or XP_001612713.1 or XP_001613795.1 or XP_001614624.1 or XP_001616778.1 or (XP_001613840.1 and XP_001617367.1 and XP_001617373.1).
- 5-amino-1-(5-phospho-D-ribosyl)imidazole-4-carboxylate + L-Aspartate + ATP => (S)-2-[5-Amino-1-(5-phospho-D-ribosyl)imidazole-4-carboxamido]succinate + ADP + H+ + Phosphate in the cytosol. Phosphoribosylaminoimidazolesuccinocarboxamide synthase (EC 6.3.2.6), no gene assigned.